One subsystem of L_pla_gurobi (Anna-cell/mimeco), a genome-scale metabolic model of an organism or community that the file does not name: 3 reactions and 5 genes.
The model file names no subsystems; reactions are grouped by the subsystem or pathway that their identifiers have in BiGG, VMH, KEGG or MetaCyc, so a group may be only a fragment of its pathway.

reaction | equation | compartment | EC | gene rule | PMID
Acyl CoA dehydrogenase  2 methylbutnoyl CoA | 2 2-Methylbutanoyl-CoA + O2 -> 2 Trans-2-Methylbut-2-enoyl-CoA + 2 H2O | cytosol | 1.3.99.2 | WP_003641759.1 | -
Enoyl CoA hydratase  bacterial | 2-Methylprop-2-enoyl-CoA + H2O + H+ <-> S 3 Hydroxyisobutyryl CoA C25H38N7O18P3S | cytosol | 4.2.1.17 | - | -
B-ketoacyl synthetase (n-C14:0) | Acetyl-CoA + 17 H+ + 6 Malonyl CoA + 12 NADPH -> 6 CO2 + 7 CoA + 5 H2O + 12 NADP+ + Tetradecanoate (n-C14:0) | cytosol | 2.3.1.41 | (WP_003640409.1 and WP_003643376.1 and WP_003644335.1) or (WP_003640415.1 and WP_003643376.1 and WP_003644335.1) | -

Subsystem: Lipids